One subsystem of BiGGr 562_61487, a genome-scale metabolic model of Escherichia coli (genome 562.61487): 68 reactions and 68 genes.
The model file names no subsystems; reactions are grouped by the subsystem or pathway that their identifiers have in BiGG, VMH, KEGG or MetaCyc, so a group may be only a fragment of its pathway.

1. sulfate transport via ABC system (periplasm), EC 3.6.3.25
   ATP(4-) [cytosol] + H2O [cytosol] + sulfate [periplasm] -> ADP(3-) [cytosol] + hydron [cytosol] + phosphate [cytosol] + sulfate [cytosol]
   Genes: (FPCKPFFP_01196 and FPCKPFFP_01197 and FPCKPFFP_01195 and FPCKPFFP_01198) or (FPCKPFFP_04463 and FPCKPFFP_04464 and FPCKPFFP_04462) or (FPCKPFFP_01195 and FPCKPFFP_01196 and FPCKPFFP_01197 and FPCKPFFP_02997)

2. nitrite transport in via proton symport, reversible (periplasm)
   hydron [periplasm] + nitrite [periplasm] <-> hydron [cytosol] + nitrite [cytosol]
   Genes: FPCKPFFP_04961 or FPCKPFFP_02350

3. chloride transport out via proton antiport (2:1) (periplasm)
   2 chloride [periplasm] + hydron [cytosol] -> 2 chloride [cytosol] + hydron [periplasm]
   Genes: FPCKPFFP_03779

4. potassium transport in via proton symport (periplasm)
   hydron [periplasm] + potassium(1+) [periplasm] -> hydron [cytosol] + potassium(1+) [cytosol]
   Genes: (FPCKPFFP_02869 and FPCKPFFP_00070 and FPCKPFFP_02270) or FPCKPFFP_04986 or FPCKPFFP_02752

5. selenate glutathione reductase
   4 glutathionate(1-) + 2 hydron + selenite(2-) -> selenodiglutathione(2-) + glutathione disulfide(2-) + 3 H2O  (cytosol)

6. selenate glutathione reductase II
   selenodiglutathione(2-) + hydron + NADPH(4-) -> glutathioselenol(1-) + glutathionate(1-) + NADP(3-)  (cytosol)

7. selenate glutathione reductase III
   glutathioselenol(1-) + NADPH(4-) -> glutathionate(1-) + NADP(3-) + selanide  (cytosol)

8. arsenate reductase, EC 1.20.4.1
   arsenate(3-) + 2 glutathionate(1-) -> arsenite(3-) + glutathione disulfide(2-) + H2O  (cytosol)
   Genes: FPCKPFFP_01251

9. magnesium (Mg+2) transport in/out via proton antiport (periplasm)
   2 hydron [cytosol] + magnesium(2+) [periplasm] <-> 2 hydron [periplasm] + magnesium(2+) [cytosol]

10. aerobactin secretion (to periplasm)
   aerobactinate(3-) [cytosol] + hydron [periplasm] -> aerobactinate(3-) [periplasm] + hydron [cytosol]

11. enterochelin transport (secretion periplasm)
   enterobactin [periplasm] + hydron [periplasm] -> enterobactin [extracellular space] + hydron [cytosol]
   Genes: FPCKPFFP_02035

12. ferroxidase, EC 1.16.3.1
   4 iron(2+) + 4 hydron + dioxygen -> 4 iron(3+) + 2 H2O  (periplasm)
   Genes: FPCKPFFP_03746 or FPCKPFFP_02318

13. iron (III) transport via ABC system (periplasm to cytoplasm), EC 3.6.3.30
   ATP(4-) [cytosol] + iron(3+) [periplasm] + H2O [cytosol] -> ADP(3-) [cytosol] + iron(3+) [cytosol] + hydron [cytosol] + phosphate [cytosol]

14. cadmium (Cd+2) transport out via proton antiport (periplasm)
   cadmium(2+) [cytosol] + hydron [periplasm] -> cadmium(2+) [periplasm] + hydron [cytosol]
   Genes: FPCKPFFP_02994 or FPCKPFFP_04451

15. cadmium (+2) transport in via permease (no H+)
   cadmium(2+) [periplasm] -> cadmium(2+) [cytosol]
   Genes: FPCKPFFP_02042

16. Cadmium (Cd+2) ABC transporter (periplasm), EC 3.6.3.3, 3.6.3.46
   ATP(4-) [cytosol] + cadmium(2+) [cytosol] + H2O [cytosol] -> ADP(3-) [cytosol] + cadmium(2+) [periplasm] + hydron [cytosol] + phosphate [cytosol]
   Genes: FPCKPFFP_02453

17. iron (II) transport in via proton symport (periplasm)
   iron(2+) [periplasm] + hydron [periplasm] -> iron(2+) [cytosol] + hydron [cytosol]
   Genes: FPCKPFFP_01165

18. iron (Fe+2) transport out via proton antiport (periplasm)
   iron(2+) [cytosol] + hydron [periplasm] -> iron(2+) [periplasm] + hydron [cytosol]
   Genes: FPCKPFFP_02994

19. iron (II) transport via ABC system (periplasm)
   ATP(4-) [cytosol] + iron(2+) [periplasm] + H2O [cytosol] -> ADP(3-) [cytosol] + iron(2+) [cytosol] + hydron [cytosol] + phosphate [cytosol]
   Genes: FPCKPFFP_02388

20. iron (+2) transport in via permease (no H+)
   iron(2+) [periplasm] -> iron(2+) [cytosol]
   Genes: FPCKPFFP_02042

21. sodium proton antiporter (H:NA is 1.5) (periplasm)
   3 hydron [periplasm] + 2 sodium(1+) [cytosol] -> 3 hydron [cytosol] + 2 sodium(1+) [periplasm]
   Genes: FPCKPFFP_04918

22. calcium / sodium antiporter (1:1)
   calcium(2+) [cytosol] + sodium(1+) [periplasm] <-> calcium(2+) [periplasm] + sodium(1+) [cytosol]
   Genes: FPCKPFFP_02185

23. sodium proton antiporter (H:NA is 2) (periplasm)
   2 hydron [periplasm] + sodium(1+) [cytosol] -> 2 hydron [cytosol] + sodium(1+) [periplasm]
   Genes: FPCKPFFP_03648

24. sodium transport out via proton antiport (cytoplasm to periplasm)
   hydron [periplasm] + sodium(1+) [cytosol] -> hydron [cytosol] + sodium(1+) [periplasm]
   Genes: FPCKPFFP_04543 or FPCKPFFP_04953

25. zinc (Zn+2) transport out via proton antiport (periplasm)
   hydron [periplasm] + zinc(2+) [cytosol] -> hydron [cytosol] + zinc(2+) [periplasm]
   Genes: FPCKPFFP_02994 or FPCKPFFP_04451

26. zinc (Zn+2) transport via ABC system (periplasm), EC 3.6.3.5
   ATP(4-) [cytosol] + H2O [cytosol] + zinc(2+) [periplasm] -> ADP(3-) [cytosol] + hydron [cytosol] + phosphate [cytosol] + zinc(2+) [cytosol]
   Genes: FPCKPFFP_00625 and FPCKPFFP_00624 and FPCKPFFP_00623

27. Zinc (Zn+2) ABC transporter, efflux (periplasm), EC 3.6.3.5
   ATP(4-) [cytosol] + H2O [cytosol] + zinc(2+) [cytosol] -> ADP(3-) [cytosol] + hydron [cytosol] + phosphate [cytosol] + zinc(2+) [periplasm]
   Genes: FPCKPFFP_02453

28. zinc transport in via permease (no H+)
   zinc(2+) [periplasm] -> zinc(2+) [cytosol]
   Genes: FPCKPFFP_02042

29. potassium transport out via proton antiport (periplasm)
   hydron [periplasm] + potassium(1+) [cytosol] -> hydron [cytosol] + potassium(1+) [periplasm]
   Genes: FPCKPFFP_02333 or FPCKPFFP_03673 or FPCKPFFP_04953 or FPCKPFFP_04543

30. Potassium ABC transporter (periplasm), EC 3.6.3.10, 3.6.3.12
   ATP(4-) [cytosol] + H2O [cytosol] + potassium(1+) [periplasm] -> ADP(3-) [cytosol] + hydron [cytosol] + potassium(1+) [cytosol] + phosphate [cytosol]
   Genes: FPCKPFFP_04387 and FPCKPFFP_04386 and FPCKPFFP_04385

31. mercury (Hg+2) transport out via proton antiport (periplasm)
   hydron [periplasm] + mercury(2+) [cytosol] -> hydron [cytosol] + mercury(2+) [periplasm]
   Genes: FPCKPFFP_02994

32. sulfate transport in via proton symport (periplasm to cytoplasm)
   hydron [periplasm] + sulfate [periplasm] -> hydron [cytosol] + sulfate [cytosol]
   Genes: FPCKPFFP_01187

33. Cuprous Oxidase (Cu+1), EC 1.16.3
   4 copper(1+) + 4 hydron + dioxygen -> 4 copper(2+) + 2 H2O  (periplasm)
   Genes: FPCKPFFP_03746

34. copper transport in via permease (no H+)
   copper(2+) [periplasm] -> copper(2+) [cytosol]
   Genes: FPCKPFFP_02042

35. Copper (Cu+2) ABC transporter (periplasm), EC 3.6.3, 3.6.3.4
   ATP(4-) [cytosol] + copper(2+) [cytosol] + H2O [cytosol] -> ADP(3-) [cytosol] + copper(2+) [periplasm] + hydron [cytosol] + phosphate [cytosol]
   Genes: FPCKPFFP_02453

36. cobalt (Co+2) transport out via proton antiport (periplasm)
   cobalt(2+) [cytosol] + hydron [periplasm] -> cobalt(2+) [periplasm] + hydron [cytosol]
   Genes: FPCKPFFP_04451 or FPCKPFFP_02994

37. cobalt transport in via permease (no H+)
   cobalt(2+) [periplasm] -> cobalt(2+) [cytosol]
   Genes: FPCKPFFP_02042 or FPCKPFFP_02819

38. Cobalt (Co+2) ABC transporter (periplasm)
   ATP(4-) [cytosol] + cobalt(2+) [cytosol] + H2O [cytosol] -> ADP(3-) [cytosol] + cobalt(2+) [periplasm] + hydron [cytosol] + phosphate [cytosol]
   Genes: FPCKPFFP_02453

39. calcium (Ca+2) transport out via proton antiport (periplasm)
   calcium(2+) [cytosol] + hydron [periplasm] -> calcium(2+) [periplasm] + hydron [cytosol]
   Genes: FPCKPFFP_04953

40. nickle (Ni+2) transport out via proton antiport (periplasm)
   hydron [periplasm] + nickel(2+) [cytosol] -> hydron [cytosol] + nickel(2+) [periplasm]
   Genes: FPCKPFFP_02994 or FPCKPFFP_04451

41. nickel transport via ABC system (uptake, periplasm), EC 3.6.3.24
   ATP(4-) [cytosol] + H2O [cytosol] + nickel(2+) [periplasm] -> ADP(3-) [cytosol] + hydron [cytosol] + nickel(2+) [cytosol] + phosphate [cytosol]
   Genes: (FPCKPFFP_02464 and FPCKPFFP_02460 and FPCKPFFP_02463 and FPCKPFFP_02461 and FPCKPFFP_02462) or FPCKPFFP_03472

42. Nickle (Ni+2) ABC transporter (periplasm), EC 3.6.3.24
   ATP(4-) [cytosol] + H2O [cytosol] + nickel(2+) [cytosol] -> ADP(3-) [cytosol] + hydron [cytosol] + nickel(2+) [periplasm] + phosphate [cytosol]
   Genes: FPCKPFFP_02453

43. nickel (+2) transport in via permease (no H+)
   nickel(2+) [periplasm] -> nickel(2+) [cytosol]
   Genes: FPCKPFFP_02819

44. manganese (Mn+2) transport out via proton antiport (periplasm)
   hydron [periplasm] + manganese(2+) [cytosol] -> hydron [cytosol] + manganese(2+) [periplasm]
   Genes: FPCKPFFP_02994 or FPCKPFFP_04451

45. manganese transport in via permease (no H+)
   manganese(2+) [periplasm] -> manganese(2+) [cytosol]
   Genes: FPCKPFFP_02042

46. phosphate reversible transport via symport (periplasm)
   hydron [periplasm] + phosphate [periplasm] -> hydron [cytosol] + phosphate [cytosol]
   Genes: FPCKPFFP_02473 or FPCKPFFP_01980

47. nitrate transport in via nitrite antiport (periplasm)
   nitrite [cytosol] + nitrate [periplasm] -> nitrite [periplasm] + nitrate [cytosol]
   Genes: FPCKPFFP_04961 or FPCKPFFP_00202

48. Enterochelin Esterase, EC 3.1.1
   enterobactin + 3 H2O -> 3 N-(2,3-dihydroxybenzoyl)-L-serinate + 3 hydron  (cytosol)
   Genes: FPCKPFFP_04282

49. Copper (Cu +1) ABC transporter (periplasm), EC 3.6.3.54
   ATP(4-) [cytosol] + copper(1+) [cytosol] + H2O [cytosol] -> ADP(3-) [cytosol] + copper(1+) [periplasm] + hydron [cytosol] + phosphate [cytosol]
   Genes: FPCKPFFP_04153

50. Mercury (Hg+2) ABC transporter (periplasm)
   ATP(4-) [cytosol] + H2O [cytosol] + mercury(2+) [cytosol] -> ADP(3-) [cytosol] + hydron [cytosol] + mercury(2+) [periplasm] + phosphate [cytosol]
   Genes: FPCKPFFP_02453

51. silver transport out via proton antiport
   silver(1+) [cytosol] + hydron [extracellular space] -> silver(1+) [extracellular space] + hydron [cytosol]
   Genes: FPCKPFFP_04267 and FPCKPFFP_04269 and FPCKPFFP_04268 and FPCKPFFP_04270

52. ammonia reversible transport (periplasm)
   ammonium [periplasm] <-> ammonium [cytosol]
   Genes: FPCKPFFP_04120

53. phosphate transport via ABC system (uptake, periplasm), EC 3.6.3.27
   ATP(4-) [cytosol] + H2O [cytosol] + phosphate [periplasm] -> ADP(3-) [cytosol] + hydron [cytosol] + 2 phosphate [cytosol]
   Genes: FPCKPFFP_02726 and FPCKPFFP_02728 and FPCKPFFP_02729 and FPCKPFFP_02727

54. tungstate transport via ABC system (periplasm), EC 3.6.3.55
   ATP(4-) [cytosol] + H2O [cytosol] + tungstate [periplasm] -> ADP(3-) [cytosol] + hydron [cytosol] + phosphate [cytosol] + tungstate [cytosol]
   Genes: FPCKPFFP_04463 and FPCKPFFP_04464 and FPCKPFFP_04462

55. molybdate transport via ABC system (periplasm), EC 3.6.3.29
   ATP(4-) [cytosol] + H2O [cytosol] + molybdate [periplasm] -> ADP(3-) [cytosol] + hydron [cytosol] + molybdate [cytosol] + phosphate [cytosol]
   Genes: (FPCKPFFP_04463 and FPCKPFFP_04464 and FPCKPFFP_04462) or (FPCKPFFP_01195 and FPCKPFFP_01196 and FPCKPFFP_01197 and FPCKPFFP_02997) or (FPCKPFFP_01198 and FPCKPFFP_01195 and FPCKPFFP_01196 and FPCKPFFP_01197)

56. Magnesium (Mg+2) ABC transporter (ubtake, periplasm), EC 3.6.3.2
   ATP(4-) [cytosol] + H2O [cytosol] + magnesium(2+) [periplasm] -> ADP(3-) [cytosol] + hydron [cytosol] + magnesium(2+) [cytosol] + phosphate [cytosol]
   Genes: FPCKPFFP_03472

57. magnesium (+2) transport in via diffusion
   magnesium(2+) [periplasm] -> magnesium(2+) [cytosol]
   Genes: FPCKPFFP_02819

58. selenatenate transport via ABC system (periplasm)
   ATP(4-) [cytosol] + H2O [cytosol] + selenate [periplasm] -> ADP(3-) [cytosol] + hydron [cytosol] + phosphate [cytosol] + selenate [cytosol]
   Genes: (FPCKPFFP_01196 and FPCKPFFP_01195 and FPCKPFFP_01198 and FPCKPFFP_01197) or (FPCKPFFP_01196 and FPCKPFFP_01195 and FPCKPFFP_02997 and FPCKPFFP_01197)

59. selenate reductase
   menaquinol-8 + selenate -> H2O + menaquinone-8 + selenite(2-)  (cytosol)
   Genes: FPCKPFFP_00362 and FPCKPFFP_00363 and FPCKPFFP_00361 and FPCKPFFP_00360

60. chloride ion transport in via diffusion (periplasm)
   chloride [periplasm] -> chloride [cytosol]
   Genes: FPCKPFFP_00365

61. phosphate export via facillated diffusion (periplasm)
   phosphate [cytosol] -> phosphate [periplasm]
   Genes: FPCKPFFP_03105

62. aminoalkylphosphonate N-acetyltransferase
   acetyl-CoA(4-) + (aminomethyl)phosphonate(1-) -> (acetamidomethyl)phosphonate(1-) + coenzyme A(4-)  (cytosol)
   Genes: FPCKPFFP_03184

63. selenite ABC transporter (periplasm)
   ATP(4-) [cytosol] + H2O [cytosol] + selenite(2-) [periplasm] -> ADP(3-) [cytosol] + hydron [cytosol] + phosphate [cytosol] + selenite(2-) [cytosol]
   Genes: (FPCKPFFP_01196 and FPCKPFFP_01195 and FPCKPFFP_01198 and FPCKPFFP_01197) or (FPCKPFFP_01196 and FPCKPFFP_01195 and FPCKPFFP_02997 and FPCKPFFP_01197)

64. o2 transport via diffusion (periplasm)
   dioxygen [periplasm] <-> dioxygen [cytosol]
   Genes: none (spontaneous)

65. Hydrogen sulfide oxidation
   hydrogen sulfide + 2 dioxygen -> 2 hydron + sulfate  (cytosol)

66. NO transport (diffusion)
   nitric oxide [periplasm] <-> nitric oxide [cytosol]
   Genes: none (spontaneous)

67. nitrious oxide transport (diffusion)
   dinitrogen oxide [periplasm] <-> dinitrogen oxide [cytosol]
   Genes: none (spontaneous)

68. SO2 transport via diffusion (periplasm)
   sulfur dioxide [periplasm] <-> sulfur dioxide [cytosol]
   Genes: none (spontaneous)

Subsystem: Inorganic Ion Transport and Metabolism